Reactions with no subsystem in Lactiplantibacillus plantarum LP91 (part 1 of 2)
Subsystem of Lactobacillus plantarum LP91 (Tjmoutinho/Lactobacillus), a genome-scale metabolic model of Lactiplantibacillus plantarum LP91. It holds 281 reactions and 235 genes.

reaction | equation | compartment | EC | gene rule | PMID
rxn00390_c: N-Acyl-L-aspartate amidohydrolase | H2O + N-Acyl-L-aspartate <=> L-Aspartate + Carboxylic acid | cytosol | 3.5.1.15 | 1403542_._3_._peg_._1944 | -
rxn12637_c: aminopeptidase | H2O + gly-asp-L <=> Glycine + L-Aspartate | cytosol | 3.4.13.18 | 1403542_._3_._peg_._196 or 1403542_._3_._peg_._1175 | -
rxn12846_c: Gly-Phe aminopeptidase | H2O + Gly-Phe <=> Glycine + L-Phenylalanine | cytosol | 3.4.11.2 | 1403542_._3_._peg_._196 or 1403542_._3_._peg_._1175 | -
rxn12641_c: aminopeptidase | H2O + L-alanylglycine <=> Glycine + L-Alanine | cytosol | 3.4.13.18 | 1403542_._3_._peg_._196 or 1403542_._3_._peg_._1175 | -
rxn12847_c: Gly-Try aminopeptidase | H2O + Gly-Tyr <=> Glycine + L-Tyrosine | cytosol | 3.4.11.2 | 1403542_._3_._peg_._196 or 1403542_._3_._peg_._1175 | -
rxn12646_c: aminopeptidase | H2O + Gly-Gln <=> Glycine + L-Glutamine | cytosol | 3.4.13.18 | 1403542_._3_._peg_._196 or 1403542_._3_._peg_._1175 | -
rxn12844_c: Gly-Cys aminopeptidase | H2O + Gly-Cys <=> Glycine + L-Cysteine | cytosol | 3.4.11.2 | 1403542_._3_._peg_._196 or 1403542_._3_._peg_._1175 | -
rxn12634_c: methionyl aminopeptidase | H2O + gly-glu-L <=> L-Glutamate + Glycine | cytosol | - | 1403542_._3_._peg_._196 or 1403542_._3_._peg_._1175 | -
rxn01210_c: 10-Formyltetrahydrofolate:L-glutamate ligase (ADP-forming) | ATP + L-Glutamate + 10-Formyltetrahydrofolate => ADP + Phosphate + H+ + 10-Formyl-THF-L-glutamate | cytosol | 6.3.2.12, 6.3.2.17 | (1403542_._3_._peg_._1767 or 1403542_._3_._peg_._2480) and (1403542_._3_._peg_._1767 or 1403542_._3_._peg_._2480) | -
rxn12640_c: methionyl aminopeptidase | H2O + ala-L-glu-L <=> L-Glutamate + L-Alanine | cytosol | - | 1403542_._3_._peg_._196 or 1403542_._3_._peg_._1175 | -
rxn02339_c: 4-Hydroxy-L-glutamate:2-oxoglutarate aminotransferase | 2-Oxoglutarate + 4-Hydroxy-L-glutamate <=> L-Glutamate + 4-Hydroxy-2-oxoglutarate | cytosol | 2.6.1.23 | 1403542_._3_._peg_._1021 or 1403542_._3_._peg_._1023 or 1403542_._3_._peg_._1297 or 1403542_._3_._peg_._2033 or 1403542_._3_._peg_._2034 or 1403542_._3_._peg_._939 | -
rxn00181_c: ATP:L-glutamate 1-phosphotransferase | ATP + L-Glutamate + H+ <=> ADP + L-Glutamyl 1-phosphate | cytosol | 2.7.2.13 | 1403542_._3_._peg_._569 | -
bio1: GramPositiveBiomass auto biomass | 41.2914 ATP + 0.00793966 NAD + 0.00793966 NADP + 0.00793966 CoA + 0.00793966 FAD + 0.00793966 Pyridoxal phosphate + 0.00793966 S-Adenosyl-L-methionine + 0.261005 L-Glutamate + 0.00793966 Heme + 0.00793966 Mn2+ + 0.409331 Glycine + 0.00793966 Zn2+ + 0.267561 L-Alanine + 0.0424026 GTP + 0.323695 L-Lysine + 0.148326 L-Aspartate + 0.00793966 GSH + 0.00793966 Sulfate + 0.193398 L-Arginine + 0.0261242 CTP + 0.261005 L-Glutamine + 0.216753 L-Serine + 0.00793966 TPP + 0.00793966 Cu2+ + 0.113498 L-Methionine + 0.0282247 UTP + 0.00793966 Ca2+ + 0.0544956 L-Tryptophan + 0.176189 L-Phenylalanine + 41.257 H+ + 0.11104 L-Tyrosine + 0.056954 L-Cysteine + 0.00793966 Tetrahydrofolate + 0.00793966 Cl- + 0.34746 L-Leucine + 0.0147542 dATP + 0.00793966 Putrescine + 0.0819482 L-Histidine + 0.161028 L-Proline + 0.148326 L-Asparagine + 0.00793966 Co2+ + 0.307716 L-Valine + 0.186842 L-Threonine + 0.00793966 Calomide + 0.00793966 10-Formyltetrahydrofolate + 0.00793966 K+ + 0.00793966 Riboflavin + 0.0121205 dGTP + 0.00793966 Mg + 0.00793966 Spermidine + 0.270429 L-Isoleucine + 0.00793966 5-Methyltetrahydrofolate + 0.0121205 dCTP + 0.0147542 TTP + 0.00793966 Siroheme + 0.00180606 Bactoprenyl diphosphate + 0.00793966 Fe2+ + 0.00793966 fe3 + 0.00180606 tcam + 0.00793966 ACP + 0.00793966 2-Demethylmenaquinone 8 + 0.00793966 Menaquinone 8 + 0.00858713 phosphatidylethanolamine dioctadecanoyl + 0.00858713 Phosphatidylglycerol dioctadecanoyl + 0.00793966 Ubiquinone-8 + 0.00180606 Peptidoglycan polymer (n subunits) + 0.00180606 glycerol teichoic acid (n=45), linked, unsubstituted + 0.00180606 glycerol teichoic acid (n=45), linked, D-ala substituted + 0.00180606 glycerol teichoic acid (n=45), linked, glucose substituted + 0.00858713 Diisoheptadecanoylphosphatidylethanolamine + 0.00858713 Dianteisoheptadecanoylphosphatidylethanolamine + 0.00858713 Diisoheptadecanoylphosphatidylglycerol + 0.00858713 Dianteisoheptadecanoylphosphatidylglycerol + 0.00180606 Stearoyllipoteichoic acid (n=24), linked, unsubstituted + 0.00180606 Isoheptadecanoyllipoteichoic acid (n=24), linked, unsubstituted + 0.00180606 Anteisoheptadecanoyllipoteichoic acid (n=24), linked, unsubstituted + 0.00180606 Stearoyllipoteichoic acid (n=24), linked, glucose substituted + 0.00180606 Isoheptadecanoyllipoteichoic acid (n=24), linked, glucose substituted + 0.00180606 Anteisoheptadecanoyllipoteichoic acid (n=24), linked, glucose substituted + 0.00180606 Stearoyllipoteichoic acid (n=24), linked, N-acetyl-D-glucosamine + 0.00180606 Isoheptadecanoyllipoteichoic acid (n=24), linked, N-acetyl-D-glucosamine + 0.00180606 Anteisoheptadecanoyllipoteichoic acid (n=24), linked, N-acetyl-D-glucosamine + 0.00180606 Stearoyllipoteichoic acid (n=24), linked, D-alanine substituted + 0.00180606 Isoheptadecanoyllipoteichoic acid (n=24), linked, D-alanine substituted + 0.00180606 Anteisoheptadecanoyllipoteichoic acid (n=24), linked, D-alanine substituted + 0.00858713 Stearoylcardiolipin (B. subtilis) + 0.00858713 Isoheptadecanoylcardiolipin (B. subtilis) + 0.00858713 Anteisoheptadecanoylcardiolipin (B. subtilis) + Protein biosynthesis + DNA replication + RNA transcription => 45.354 H2O + 41.257 ADP + 41.2491 Phosphate + 0.184896 PPi + 0.00793966 Dimethylbenzimidazole + 0.00793966 Cobinamide + Biomass + 0.00793966 apo-ACP + 0.00722423 Peptidoglycan polymer (n-1 subunits) | cytosol | - | - | -
rxn10195_c: Teichoic acid (glucose substituted) export | Prenol-45n teichoic acid-glucose substituted + Peptidoglycan polymer (n-1 subunits) <=> H+ + Undecaprenylphosphate + glycerol teichoic acid (n=45), linked, glucose substituted | cytosol | 3.6.3.40 | 1403542_._3_._peg_._269 and 1403542_._3_._peg_._270 | -
rxn10194_c: Teichoic acid (unsubstituted) export | Prenol-45n teichoic acid + Peptidoglycan polymer (n-1 subunits) <=> H+ + Undecaprenylphosphate + glycerol teichoic acid (n=45), linked, unsubstituted | cytosol | 3.6.3.40 | 1403542_._3_._peg_._269 and 1403542_._3_._peg_._270 | -
rxn10196_c: Teichoic acid (D-alanine substituted) export | Prenol-45n teichoic acid-alanine substituted + Peptidoglycan polymer (n-1 subunits) <=> H+ + Undecaprenylphosphate + glycerol teichoic acid (n=45), linked, D-ala substituted | cytosol | 3.6.3.40 | 1403542_._3_._peg_._269 and 1403542_._3_._peg_._270 | -
rxn10199_c: Peptidoglycan subunit synthesis | Undecaprenyl-diphospho-N-acetylmuramoyl--N-acetylglucosamine-L-ala-D-glu-meso-2-6-diaminopimeloyl-D-ala-D-ala + Peptidoglycan polymer (n-1 subunits) <=> Bactoprenyl diphosphate + Peptidoglycan polymer (n subunits) | cytosol | - | 1403542_._3_._peg_._1026 or 1403542_._3_._peg_._1308 | -
rxn12644_c: methionyl aminopeptidase | H2O + ala-L-Thr-L <=> L-Alanine + L-Threonine | cytosol | - | 1403542_._3_._peg_._196 or 1403542_._3_._peg_._1175 | -
rxn12639_c: aminopeptidase | H2O + Ala-Gln <=> L-Alanine + L-Glutamine | cytosol | 3.4.13.18 | 1403542_._3_._peg_._196 or 1403542_._3_._peg_._1175 | -
rxn12633_c: aminopeptidase | H2O + ala-L-asp-L <=> L-Alanine + L-Aspartate | cytosol | 3.4.13.18 | 1403542_._3_._peg_._196 or 1403542_._3_._peg_._1175 | -
rxn12642_c: aminopeptidase | H2O + Ala-His <=> L-Alanine + L-Histidine | cytosol | 3.4.13.18 | 1403542_._3_._peg_._196 or 1403542_._3_._peg_._1175 | -
rxn12636_c: methionyl aminopeptidase | H2O + H+ + met-L-ala-L <=> L-Alanine + L-Methionine | cytosol | - | 1403542_._3_._peg_._196 or 1403542_._3_._peg_._1175 | -
rxn12635_c: aminopeptidase | H2O + Gly-Met <=> Glycine + L-Methionine | cytosol | 3.4.13.18 | 1403542_._3_._peg_._196 or 1403542_._3_._peg_._1175 | -
rxn12845_c: Gly-Leu aminopeptidase | H2O + Gly-Leu <=> Glycine + L-Leucine | cytosol | 3.4.11.2 | 1403542_._3_._peg_._196 or 1403542_._3_._peg_._1175 | -
rxn03094_c: Glycodeoxycholate amidohydrolase | H2O + Glycodeoxycholate <=> Glycine + Deoxycholate | cytosol | 3.5.1.24 | 1403542_._3_._peg_._1497 | -
rxn12645_c: methionyl aminopeptidase | H2O + gly-asn-L <=> Glycine + L-Asparagine | cytosol | - | 1403542_._3_._peg_._196 or 1403542_._3_._peg_._1175 | -
rxn03095_c: Taurodeoxycholate amidohydrolase | H2O + Taurodeoxycholate <=> Taurine + Deoxycholate | cytosol | 3.5.1.24 | 1403542_._3_._peg_._1497 | -
rxn00859_c: L-Histidinol:NAD+ oxidoreductase | H2O + 2 NAD + L-Histidinol <=> 2 NADH + 3 H+ + L-Histidine | cytosol | 1.1.1.23 | 1403542_._3_._peg_._1898 | -
rxn09310_c: thiazole phosphate synthesis | ATP + L-Tyrosine + L-Cysteine + 1-deoxy-D-xylulose5-phosphate => H2O + CO2 + PPi + AMP + L-Alanine + 2 H+ + 4-Methyl-5--2-phosphoethyl-thiazole + 4-Hydroxy-benzylalcohol | cytosol | - | 1403542_._3_._peg_._1643 | -
rxn01816_c: O-Succinyl-L-homoserine succinate-lyase (adding cysteine) | Succinate + H+ + Cystathionine <=> L-Cysteine + O-Succinyl-L-homoserine | cytosol | 2.5.1.48 | 1403542_._3_._peg_._1954 | -
rxn06062_c: O-Acylcarnitine acylhydrolase | H2O + O-Acylcarnitine <=> Carboxylic acid + H+ + Carnitine | cytosol | 3.1.1.28 | 1403542_._3_._peg_._1675 | -
rxn07056_c: rxn07056 | H2O + Amide <=> NH3 + Carboxylic acid | cytosol | 3.5.1.1, 3.5.1.12, 3.5.1.19 | 1403542_._3_._peg_._1904 or 1403542_._3_._peg_._2531 or 1403542_._3_._peg_._2659 or 1403542_._3_._peg_._52 | -
rxn10298_c: palmitoyl-lipoteichoic acid synthesis (n=24), linked, glucose substituted | 24 UDP-glucose + Palmitoyllipoteichoic acid (n=24), linked, unsubstituted <=> 24 UDP + Palmitoyllipoteichoic acid (n=24), linked, glucose substituted | cytosol | 2.4.1.52 | 1403542_._3_._peg_._952 or 1403542_._3_._peg_._958 or 1403542_._3_._peg_._959 | -
rxn05457_c: [Acyl-carrier-protein] acetyltransferase | CoA + Myristoyl-ACP <=> Myristoyl-CoA + ACP | cytosol | - | 1403542_._3_._peg_._1240 | -
rxn05459_c: stearyl-ACP:[acyl-carrier-protein] transferase | CoA + H+ + Octodecanoyl-ACP <=> strcoa + ACP | cytosol | 2.3.1.3 | 1403542_._3_._peg_._1240 | -
rxn05453_c: 13-methyl-tetra-decanoyl-ACP:[acyl-carrier-protein] transferase | CoA + 2 H+ + 13-methyl-tetra-decanoyl-ACP <=> fa3coa + ACP | cytosol | 2.3.1.0 | 1403542_._3_._peg_._1240 | -
rxn05358_c: 2-methylbutanoyl-CoA:[acyl-carrier-protein] transferase | 2-Methylbutyryl-CoA + ACP <=> CoA + H+ + 2-methylbutyryl-ACP | cytosol | 2.3.1.0 | 1403542_._3_._peg_._1240 | -
rxn05359_c: 4-methyl-3-oxo-hexanoyl-ACP:malonyl-[acyl-carrier-protein] C-acyltransferase (decarboxylating) | Malonyl-acyl-carrierprotein- + 2-methylbutyryl-ACP => CO2 + ACP + 4-methyl-3-oxo-hexanoyl-ACP | cytosol | 2.3.1.0 | (1403542_._3_._peg_._1238 or 1403542_._3_._peg_._442) and 1403542_._3_._peg_._1242 | -
rxn05408_c: 2-methylpropionyl-CoA:[acyl-carrier-protein] transferase | Isobutyryl-CoA + ACP <=> CoA + H+ + isobutyryl-ACP | cytosol | 2.3.1.0 | 1403542_._3_._peg_._1240 | -
rxn05409_c: 2-methylpropionyl-ACP:malonyl-[acyl-carrier-protein] C-acyltransferase (decarboxylating) | Malonyl-acyl-carrierprotein- + isobutyryl-ACP => CO2 + ACP + 4-methyl-3-oxo-pentanoyl-ACP | cytosol | 2.3.1.0 | (1403542_._3_._peg_._1238 or 1403542_._3_._peg_._442) and 1403542_._3_._peg_._1242 | -
rxn05452_c: 14-methyl-hexa-decanoyl-ACP:[acyl-carrier-protein] transferase | CoA + 2 H+ + 14-methyl-hexa-decanoyl-ACP <=> fa12coa + ACP | cytosol | 2.3.1.0 | 1403542_._3_._peg_._1240 | -
rxn10206_c: anteisoheptadecanoyl-glycerol-3-phosphate O-acyltransferase | Glycerol-3-phosphate + fa12coa => CoA + 1-anteisoheptadecanoyl-sn-glycerol 3-phosphate | cytosol | 2.3.1.15 | - | -
rxn10215_c: anteisoheptadecanoyl-1-acylglycerol-3-phosphate O-acyltransferase | fa12coa + 1-anteisoheptadecanoyl-sn-glycerol 3-phosphate => CoA + H+ + 1,2-dianteisoheptadecanoyl-sn-glycerol 3-phosphate | cytosol | 2.3.1.51 | - | -
rxn10221_c: anteisoheptadecanoyl-phosphatidate cytidylyltransferase | CTP + 1,2-dianteisoheptadecanoyl-sn-glycerol 3-phosphate <=> PPi + H+ + CDP-1,2-dianteisoheptadecanoylglycerol | cytosol | 2.7.7.41 | 1403542_._3_._peg_._1540 | -
rxn10260_c: anteisoheptadecanoyl-CDPdiacylglycerol:sn-glycerol-3-phosphate 3-phosphatidyltransferase | Glycerol-3-phosphate + CDP-1,2-dianteisoheptadecanoylglycerol <=> CMP + Dianteisoheptadecanoylphosphatidylglycerophosphate | cytosol | 2.7.8.5 | 1403542_._3_._peg_._1752 | -
rxn10266_c: anteisoheptadecanoyl-Phosphatidylglycerophosphate phosphohydrolase | H2O + Dianteisoheptadecanoylphosphatidylglycerophosphate => Phosphate + H+ + Dianteisoheptadecanoylphosphatidylglycerol | cytosol | 3.1.3.27 | - | -
rxn10338_c: anteisoheptadecanoyl-cardiolipin synthase | 2 Dianteisoheptadecanoylphosphatidylglycerol => Glycerol + Anteisoheptadecanoylcardiolipin (B. subtilis) | cytosol | - | - | -
rxn08669_c: Glycerophosphodiester phosphodiesterase (Glycerophosphoglycerol) | H2O + Glycerophosphoglycerol <=> H+ + Glycerol-3-phosphate + Glycerol | cytosol | 3.1.4.46 | 1403542_._3_._peg_._1160 or 1403542_._3_._peg_._1912 or 1403542_._3_._peg_._973 | -
rxn10262_c: isopentadecanoyl-CDPdiacylglycerol:sn-glycerol-3-phosphate 3-phosphatidyltransferase | Glycerol-3-phosphate + CDP-1,2-diisopentadecanoylglycerol <=> CMP + Diisopentadecanoylphosphatidylglycerophosphate | cytosol | 2.7.8.5 | 1403542_._3_._peg_._1752 | -
rxn10263_c: anteisopentadecanoyl-CDPdiacylglycerol:sn-glycerol-3-phosphate 3-phosphatidyltransferase | Glycerol-3-phosphate + CDP-1,2-dianteisopentadecanoylglycerol <=> CMP + Dianteisopentadecanoylphosphatidylglycerophosphate | cytosol | 2.7.8.5 | 1403542_._3_._peg_._1752 | -
rxn09111_c: Phosphatidylglycerol synthase (n-C16:0) | Glycerol-3-phosphate + CDP-1,2-dihexadecanoylglycerol <=> CMP + Phosphatidylglycerophosphate dihexadecanoyl | cytosol | 2.7.8.5 | 1403542_._3_._peg_._1752 | -
rxn09114_c: Phosphatidylglycerol synthase (n-C18:1) | Glycerol-3-phosphate + CDP-1,2-dioctadec-11-enoylglycerol <=> CMP + Phosphatidylglycerophosphate dioctadec-11-enoyl | cytosol | 2.7.8.5 | 1403542_._3_._peg_._1752 | -
rxn10264_c: isohexadecanoyl-CDPdiacylglycerol:sn-glycerol-3-phosphate 3-phosphatidyltransferase | Glycerol-3-phosphate + CDP-1,2-diisohexadecanoylglycerol <=> CMP + Diisohexadecanoylphosphatidylglycerophosphate | cytosol | 2.7.8.5 | 1403542_._3_._peg_._1752 | -
rxn09113_c: Phosphatidylglycerol synthase (n-C18:0) | Glycerol-3-phosphate + CDP-1,2-dioctadecanoylglycerol <=> CMP + Phosphatidylglycerophosphate dioctadecanoyl | cytosol | 2.7.8.5 | 1403542_._3_._peg_._1752 | -
rxn09110_c: Phosphatidylglycerol synthase (n-C14:1) | Glycerol-3-phosphate + CDP-1,2-ditetradec-7-enoylglycerol <=> CMP + Phosphatidylglycerophosphate ditetradec-7-enoyl | cytosol | 2.7.8.5 | 1403542_._3_._peg_._1752 | -
rxn09109_c: Phosphatidylglycerol synthase (n-C14:0) | Glycerol-3-phosphate + CDP-1,2-ditetradecanoylglycerol <=> CMP + Phosphatidylglycerophosphate ditetradecanoyl | cytosol | 2.7.8.5 | 1403542_._3_._peg_._1752 | -
rxn10259_c: isoheptadecanoyl-CDPdiacylglycerol:sn-glycerol-3-phosphate 3-phosphatidyltransferase | Glycerol-3-phosphate + CDP-1,2-diisoheptadecanoylglycerol <=> CMP + Diisoheptadecanoylphosphatidylglycerophosphate | cytosol | 2.7.8.5 | 1403542_._3_._peg_._1752 | -
rxn10265_c: isoheptadecanoyl-Phosphatidylglycerophosphate phosphohydrolase | H2O + Diisoheptadecanoylphosphatidylglycerophosphate => Phosphate + H+ + Diisoheptadecanoylphosphatidylglycerol | cytosol | 3.1.3.27 | - | -
rxn10337_c: isoheptadecanoyl-cardiolipin synthase | 2 Diisoheptadecanoylphosphatidylglycerol => Glycerol + Isoheptadecanoylcardiolipin (B. subtilis) | cytosol | - | - | -
rxn10261_c: isotetradecanoyl-CDPdiacylglycerol:sn-glycerol-3-phosphate 3-phosphatidyltransferase | Glycerol-3-phosphate + CDP-1,2-diisotetradecanoylglycerol <=> CMP + Diisotetradecanoylphosphatidylglycerophosphate | cytosol | 2.7.8.5 | 1403542_._3_._peg_._1752 | -
rxn09108_c: Phosphatidylglycerol synthase (n-C12:0) | Glycerol-3-phosphate + CDP-1,2-didodecanoylglycerol <=> CMP + Phosphatidylglycerophosphate didodecanoyl | cytosol | 2.7.8.5 | 1403542_._3_._peg_._1752 | -
rxn09112_c: Phosphatidylglycerol synthase (n-C16:1) | Glycerol-3-phosphate + CDP-1,2-dihexadec-9-enoylglycerol <=> CMP + Phosphatidylglycerophosphate dihexadec-9-enoyl | cytosol | 2.7.8.5 | 1403542_._3_._peg_._1752 | -
rxn10205_c: isoheptadecanoyl-glycerol-3-phosphate O-acyltransferase | Glycerol-3-phosphate + fa11coa => CoA + 1-isoheptadecanoyl-sn-glycerol 3-phosphate | cytosol | 2.3.1.15 | - | -
rxn10214_c: isoheptadecanoyl-1-acylglycerol-3-phosphate O-acyltransferase | fa11coa + 1-isoheptadecanoyl-sn-glycerol 3-phosphate => CoA + H+ + 1,2-diisoheptadecanoyl-sn-glycerol 3-phosphate | cytosol | 2.3.1.51 | - | -
rxn10220_c: isoheptadecanoyl-phosphatidate cytidylyltransferase | CTP + 1,2-diisoheptadecanoyl-sn-glycerol 3-phosphate <=> PPi + H+ + CDP-1,2-diisoheptadecanoylglycerol | cytosol | 2.7.7.41 | 1403542_._3_._peg_._1540 | -
rxn10226_c: isoheptadecanoyl-CDPdiacylglycerol-serine O-phosphatidyltransferase | L-Serine + CDP-1,2-diisoheptadecanoylglycerol => CMP + 2 H+ + Diisoheptadecanoylphosphatidylserine | cytosol | 2.7.8.8 | - | -
rxn10232_c: isoheptadecanoyl-phosphatidylserine decarboxylase | 2 H+ + Diisoheptadecanoylphosphatidylserine => CO2 + Diisoheptadecanoylphosphatidylethanolamine | cytosol | 4.1.1.65 | - | -
rxn10253_c: isoheptadecanoyl-Diacylglycerol kinase | ADP + 1,2-diisoheptadecanoyl-sn-glycerol 3-phosphate => ATP + 1,2-Diisoheptadecanoyl-sn-glycerol | cytosol | 2.7.1.107 | - | -
rxn10283_c: isoheptadecanoyl-UDP-glucosyltransferase (monoglucosyl) | UDP-glucose + 1,2-Diisoheptadecanoyl-sn-glycerol => UDP + Monoglucosyl-1,2 diisoheptadecanoylglycerol | cytosol | - | - | -
rxn10274_c: isoheptadecanoyl-UDP-glucosyltransferase (diglucosyl) | UDP-glucose + Monoglucosyl-1,2 diisoheptadecanoylglycerol => UDP + Diglucosyl-1,2 diisoheptadecanoylglycerol | cytosol | - | - | -
rxn10292_c: isoheptadecanoyl-lipoteichoic acid synthesis (n=24), linked, unsubstituted | 24 CDPglycerol + Diglucosyl-1,2 diisoheptadecanoylglycerol => 24 CMP + 24 H+ + Isoheptadecanoyllipoteichoic acid (n=24), linked, unsubstituted | cytosol | 2.7.8.12 | - | -
rxn10301_c: isoheptadecanoyl-lipoteichoic acid synthesis (n=24), linked, glucose substituted | 24 UDP-glucose + Isoheptadecanoyllipoteichoic acid (n=24), linked, unsubstituted <=> 24 UDP + Isoheptadecanoyllipoteichoic acid (n=24), linked, glucose substituted | cytosol | 2.4.1.52 | 1403542_._3_._peg_._952 or 1403542_._3_._peg_._958 or 1403542_._3_._peg_._959 | -
rxn10319_c: isoheptadecanoyl-lipoteichoic acid synthesis (n=24), unlinked, D-alanine substituted | 24 ATP + 24 D-Alanine + Isoheptadecanoyllipoteichoic acid (n=24), linked, unsubstituted => 24 PPi + 24 AMP + 48 H+ + Isoheptadecanoyllipoteichoic acid (n=24), linked, D-alanine substituted | cytosol | - | 1403542_._3_._peg_._1510 | -
rxn10310_c: isoheptadecanoyl-lipoteichoic acid synthesis (n=24), linked, N-acetylglucosamine substituted | 24 UDP-N-acetylglucosamine + Isoheptadecanoyllipoteichoic acid (n=24), linked, unsubstituted => 24 UDP + Isoheptadecanoyllipoteichoic acid (n=24), linked, N-acetyl-D-glucosamine | cytosol | 2.7.8.- | - | -
rxn08822_c: Lysophospholipase L2 (2-acylglycerophosphotidate, n-C18:0) | 2 H+ + Glycerol-3-phosphate + ocdca => H2O + 2-octadecanoyl-sn-glycerol 3-phosphate | cytosol | 3.1.1.5 | - | -
rxn09128_c: Phospholipase A1 (phosphatidate, n-C18:0) (periplasm) | H+ + ocdca + 2-octadecanoyl-sn-glycerol 3-phosphate => H2O + 1,2-dioctadecanoyl-sn-glycerol 3-phosphate | cytosol | 3.1.1.32 | - | -
rxn08311_c: CDP-diacylglycerol synthetase (n-C18:0) | CTP + 1,2-dioctadecanoyl-sn-glycerol 3-phosphate <=> PPi + H+ + CDP-1,2-dioctadecanoylglycerol | cytosol | 2.7.7.41 | 1403542_._3_._peg_._1540 | -
rxn08299_c: diacylglycerol kinase (n-C18:0) | ADP + 1,2-dioctadecanoyl-sn-glycerol 3-phosphate => ATP + 1,2-Diacyl-sn-glycerol dioctadecanoyl | cytosol | 2.7.1.107 | - | -
rxn10282_c: stearoyl-UDP-glucosyltransferase (monoglucosyl) | UDP-glucose + 1,2-Diacyl-sn-glycerol dioctadecanoyl => UDP + Monoglucosyl-1,2 distearoylglycerol | cytosol | - | - | -
rxn10273_c: stearoyl-UDP-glucosyltransferase (diglucosyl) | UDP-glucose + Monoglucosyl-1,2 distearoylglycerol => UDP + Diglucosyl-1,2 distearoylglycerol | cytosol | - | - | -
rxn10291_c: stearoyl-lipoteichoic acid synthesis (n=24), linked, unsubstituted | 24 CDPglycerol + Diglucosyl-1,2 distearoylglycerol => 24 CMP + 24 H+ + Stearoyllipoteichoic acid (n=24), linked, unsubstituted | cytosol | 2.7.8.12 | - | -
rxn10300_c: stearoyl-lipoteichoic acid synthesis (n=24), linked, glucose substituted | 24 UDP-glucose + Stearoyllipoteichoic acid (n=24), linked, unsubstituted <=> 24 UDP + Stearoyllipoteichoic acid (n=24), linked, glucose substituted | cytosol | 2.4.1.52 | 1403542_._3_._peg_._952 or 1403542_._3_._peg_._958 or 1403542_._3_._peg_._959 | -
rxn10318_c: stearoyl-lipoteichoic acid synthesis (n=24), unlinked, D-alanine substituted | 24 ATP + 24 D-Alanine + Stearoyllipoteichoic acid (n=24), linked, unsubstituted => 24 PPi + 24 AMP + 48 H+ + Stearoyllipoteichoic acid (n=24), linked, D-alanine substituted | cytosol | - | 1403542_._3_._peg_._1510 | -
rxn10309_c: stearoyl-lipoteichoic acid synthesis (n=24), linked, N-acetylglucosamine substituted | 24 UDP-N-acetylglucosamine + Stearoyllipoteichoic acid (n=24), linked, unsubstituted => 24 UDP + Stearoyllipoteichoic acid (n=24), linked, N-acetyl-D-glucosamine | cytosol | 2.7.8.- | - | -
rxn10227_c: anteisoheptadecanoyl-CDPdiacylglycerol-serine O-phosphatidyltransferase | L-Serine + CDP-1,2-dianteisoheptadecanoylglycerol => CMP + 2 H+ + Dianteisoheptadecanoylphosphatidylserine | cytosol | 2.7.8.8 | - | -
rxn10233_c: anteisoheptadecanoyl-phosphatidylserine decarboxylase | 2 H+ + Dianteisoheptadecanoylphosphatidylserine => CO2 + Dianteisoheptadecanoylphosphatidylethanolamine | cytosol | 4.1.1.65 | - | -
rxn10254_c: anteisoheptadecanoyl-Diacylglycerol kinase | ADP + 1,2-dianteisoheptadecanoyl-sn-glycerol 3-phosphate => ATP + 1,2-Dianteisoheptadecanoyl-sn-glycerol | cytosol | 2.7.1.107 | - | -
rxn10284_c: anteisoheptadecanoyl-UDP-glucosyltransferase (monoglucosyl) | UDP-glucose + 1,2-Dianteisoheptadecanoyl-sn-glycerol => UDP + Monoglucosyl-1,2 dianteisoheptadecanoylglycerol | cytosol | - | - | -
rxn10275_c: anteisoheptadecanoyl-UDP-glucosyltransferase (diglucosyl) | UDP-glucose + Monoglucosyl-1,2 dianteisoheptadecanoylglycerol => UDP + Diglucosyl-1,2 dianteisoheptadecanoylglycerol | cytosol | - | - | -
rxn10293_c: anteisoheptadecanoyl-lipoteichoic acid synthesis (n=24), linked, unsubstituted | 24 CDPglycerol + Diglucosyl-1,2 dianteisoheptadecanoylglycerol => 24 CMP + 24 H+ + Anteisoheptadecanoyllipoteichoic acid (n=24), linked, unsubstituted | cytosol | 2.7.8.12 | - | -
rxn10302_c: anteisoheptadecanoyl-lipoteichoic acid synthesis (n=24), linked, glucose substituted | 24 UDP-glucose + Anteisoheptadecanoyllipoteichoic acid (n=24), linked, unsubstituted <=> 24 UDP + Anteisoheptadecanoyllipoteichoic acid (n=24), linked, glucose substituted | cytosol | 2.4.1.52 | 1403542_._3_._peg_._952 or 1403542_._3_._peg_._958 or 1403542_._3_._peg_._959 | -
rxn10320_c: anteisoheptadecanoyl-lipoteichoic acid synthesis (n=24), unlinked, D-alanine substituted | 24 ATP + 24 D-Alanine + Anteisoheptadecanoyllipoteichoic acid (n=24), linked, unsubstituted => 24 PPi + 24 AMP + 48 H+ + Anteisoheptadecanoyllipoteichoic acid (n=24), linked, D-alanine substituted | cytosol | - | 1403542_._3_._peg_._1510 | -
rxn10311_c: anteisoheptadecanoyl-lipoteichoic acid synthesis (n=24), linked, N-acetylglucosamine substituted | 24 UDP-N-acetylglucosamine + Anteisoheptadecanoyllipoteichoic acid (n=24), linked, unsubstituted => 24 UDP + Anteisoheptadecanoyllipoteichoic acid (n=24), linked, N-acetyl-D-glucosamine | cytosol | 2.7.8.- | - | -
rxn05451_c: 12-methyl-tetra-decanoyl-ACP:[acyl-carrier-protein] transferase | CoA + 2 H+ + 12-methyl-tetra-decanoyl-ACP <=> fa4coa + ACP | cytosol | 2.3.1.0 | 1403542_._3_._peg_._1240 | -
rxn05455_c: 12-methyl-tridecanoyl-ACP:[acyl-carrier-protein] transferase | CoA + 2 H+ + 12-methyl-tridecanoyl-ACP <=> fa1coa + ACP | cytosol | 2.3.1.0 | 1403542_._3_._peg_._1240 | -
rxn05454_c: 15-methyl-hexa-decanoyl-ACP:[acyl-carrier-protein] transferase | CoA + 2 H+ + 15-methyl-hexa-decanoyl-ACP <=> fa11coa + ACP | cytosol | 2.3.1.0 | 1403542_._3_._peg_._1240 | -
rxn05456_c: 14-methyl-pentadecanoyl-ACP:[acyl-carrier-protein] transferase | CoA + 2 H+ + 14-methyl-pentadecanoyl-ACP <=> fa6coa + ACP | cytosol | 2.3.1.0 | 1403542_._3_._peg_._1240 | -
rxn05383_c: 3-methylbutanoyl-CoA:[acyl-carrier-protein] transferase | Isovaleryl-CoA + ACP <=> CoA + H+ + isovaleryl-ACP | cytosol | 2.3.1.0 | 1403542_._3_._peg_._1240 | -
rxn05384_c: 3-methylbutanoyl-ACP:malonyl-[acyl-carrier-protein] C-acyltransferase (decarboxylating) | Malonyl-acyl-carrierprotein- + isovaleryl-ACP => CO2 + ACP + 5-methyl-3-oxo-hexanoyl-ACP | cytosol | 2.3.1.0 | (1403542_._3_._peg_._1238 or 1403542_._3_._peg_._442) and 1403542_._3_._peg_._1242 | -
rxn05385_c: 5-methyl-3-oxo-hexanoyl-ACP:NADP+ oxidoreductase | NADPH + H+ + 5-methyl-3-oxo-hexanoyl-ACP => NADP + 5-methyl-3-hydroxy-hexanoyl-ACP | cytosol | 1.1.1.0 | - | -
rxn05386_c: 5-methyl-3-hydroxy-hexanoyl-ACP hydro-lyase | 5-methyl-3-hydroxy-hexanoyl-ACP => H2O + 5-methyl-trans-hex-2-enoyl-ACP | cytosol | 4.2.1.0 | - | -
rxn05439_c: 5-methyl-trans-hex-2-enoyl-ACP:NAD+ oxidoreductase (A-specific) | NADH + H+ + 5-methyl-trans-hex-2-enoyl-ACP => NAD + 5-methyl-hexanoyl-ACP | cytosol | 1.3.1.0 | 1403542_._3_._peg_._1248 | -
rxn05388_c: 5-methyl-hexanoyl-ACP:malonyl-[acyl-carrier-protein] C-acyltransferase (decarboxylating) | Malonyl-acyl-carrierprotein- + 5-methyl-hexanoyl-ACP => CO2 + ACP + 7-methyl-3-oxo-octanoyl-ACP | cytosol | 2.3.1.0 | (1403542_._3_._peg_._1238 or 1403542_._3_._peg_._442) and 1403542_._3_._peg_._1242 | -
rxn05389_c: 7-methyl-3-oxo-octanoyl-ACP:NADP+ oxidoreductase | NADPH + H+ + 7-methyl-3-oxo-octanoyl-ACP => NADP + 7-methyl-3-hydroxy-octanoyl-ACP | cytosol | 1.1.1.0 | - | -
rxn05390_c: 7-methyl-3-hydroxy-octanoyl-ACP hydro-lyase | 7-methyl-3-hydroxy-octanoyl-ACP => H2O + 7-methyl-trans-oct-2-enoyl-ACP | cytosol | 4.2.1.0 | - | -
rxn05440_c: 7-methyl-trans-oct-2-enoyl-ACP:NAD+ oxidoreductase (A-specific) | NADH + H+ + 7-methyl-trans-oct-2-enoyl-ACP => NAD + 7-methyl-octanoyl-ACP | cytosol | 1.3.1.0 | 1403542_._3_._peg_._1248 | -
rxn05392_c: 7-methyl-octanoyl-ACP:malonyl-[acyl-carrier-protein] C-acyltransferase (decarboxylating) | Malonyl-acyl-carrierprotein- + 7-methyl-octanoyl-ACP => CO2 + ACP + 9-methyl-3-oxo-decanoyl-ACP | cytosol | 2.3.1.0 | (1403542_._3_._peg_._1238 or 1403542_._3_._peg_._442) and 1403542_._3_._peg_._1242 | -
rxn05393_c: 9-methyl-3-oxo-decanoyl-ACP:NADP+ oxidoreductase | NADPH + H+ + 9-methyl-3-oxo-decanoyl-ACP => NADP + 9-methyl-3-hydroxy-decanoyl-ACP | cytosol | 1.1.1.0 | - | -
rxn05394_c: 9-methyl-3-hydroxy-decanoyl-ACP hydro-lyase | 9-methyl-3-hydroxy-decanoyl-ACP => H2O + 9-methyl-trans-dec-2-enoyl-ACP | cytosol | 4.2.1.0 | - | -
rxn05441_c: 9-methyl-trans-dec-2-enoyl-ACP:NAD+ oxidoreductase (A-specific) | NADH + H+ + 9-methyl-trans-dec-2-enoyl-ACP => NAD + 9-methyl-decanoyl-ACP | cytosol | 1.3.1.0 | 1403542_._3_._peg_._1248 | -
rxn05396_c: 9-methyl-decanoyl-ACP:malonyl-[acyl-carrier-protein] C-acyltransferase (decarboxylating) | Malonyl-acyl-carrierprotein- + 9-methyl-decanoyl-ACP => CO2 + ACP + 11-methyl-3-oxo-dodecanoyl-ACP | cytosol | 2.3.1.0 | (1403542_._3_._peg_._1238 or 1403542_._3_._peg_._442) and 1403542_._3_._peg_._1242 | -
rxn05397_c: 11-methyl-3-oxo-dodecanoyl-ACP:NADP+ oxidoreductase | NADPH + H+ + 11-methyl-3-oxo-dodecanoyl-ACP => NADP + 11-methyl-3-hydroxy-dodecanoyl-ACP | cytosol | 1.1.1.0 | - | -
rxn05398_c: 11-methyl-3-hydroxy-dodecanoyl-ACP hydro-lyase | 11-methyl-3-hydroxy-dodecanoyl-ACP => H2O + 11-methyl-trans-dodec-2-enoyl-ACP | cytosol | 4.2.1.0 | - | -
rxn05442_c: 11-methyl-trans-dodec-2-enoyl-ACP:NAD+ oxidoreductase (A-specific) | NADH + H+ + 11-methyl-trans-dodec-2-enoyl-ACP => NAD + 11-methyl-dodecanoyl-ACP | cytosol | 1.3.1.0 | 1403542_._3_._peg_._1248 | -
rxn05400_c: 11-methyl-dodecanoyl-ACP:malonyl-[acyl-carrier-protein] C-acyltransferase (decarboxylating) | Malonyl-acyl-carrierprotein- + 11-methyl-dodecanoyl-ACP => CO2 + ACP + 13-methyl-3-oxo-tetra-decanoyl-ACP | cytosol | 2.3.1.0 | (1403542_._3_._peg_._1238 or 1403542_._3_._peg_._442) and 1403542_._3_._peg_._1242 | -
rxn05401_c: 13-methyl-3-oxo-tetra-decanoyl-ACP:NADP+ oxidoreductase | NADPH + H+ + 13-methyl-3-oxo-tetra-decanoyl-ACP => NADP + 13-methyl-3-hydroxy-tetra-decanoyl-ACP | cytosol | 1.1.1.0 | - | -
rxn05402_c: 13-methyl-3-hydroxy-tetra-decanoyl-ACP hydro-lyase | 13-methyl-3-hydroxy-tetra-decanoyl-ACP => H2O + 13-methyl-trans-tetra-dec-2-enoyl-ACP | cytosol | 4.2.1.0 | - | -
rxn05443_c: 13-methyl-trans-tetra-dec-2-enoyl-ACP:NAD+ oxidoreductase (A-specific) | NADH + H+ + 13-methyl-trans-tetra-dec-2-enoyl-ACP => NAD + 13-methyl-tetra-decanoyl-ACP | cytosol | 1.3.1.0 | 1403542_._3_._peg_._1248 | -
rxn05404_c: 13-methyl-tetra-decanoyl-ACP:malonyl-[acyl-carrier-protein] C-acyltransferase (decarboxylating) | Malonyl-acyl-carrierprotein- + 13-methyl-tetra-decanoyl-ACP => CO2 + ACP + 15-methyl-3-oxo-hexa-decanoyl-ACP | cytosol | 2.3.1.0 | (1403542_._3_._peg_._1238 or 1403542_._3_._peg_._442) and 1403542_._3_._peg_._1242 | -
rxn05405_c: 15-methyl-3-oxo-hexa-decanoyl-ACP:NADP+ oxidoreductase | NADPH + H+ + 15-methyl-3-oxo-hexa-decanoyl-ACP => NADP + 15-methyl-3-hydroxy-hexa-decanoyl-ACP | cytosol | 1.1.1.0 | - | -
rxn05406_c: 15-methyl-3-hydroxy-hexa-decanoyl-ACP hydro-lyase | 15-methyl-3-hydroxy-hexa-decanoyl-ACP => H2O + 15-methyl-trans-hexa-dec-2-enoyl-ACP | cytosol | 4.2.1.0 | - | -
rxn05444_c: 15-methyl-trans-hexa-dec-2-enoyl-ACP:NAD+ oxidoreductase (A-specific) | NADH + H+ + 15-methyl-trans-hexa-dec-2-enoyl-ACP => NAD + 15-methyl-hexa-decanoyl-ACP | cytosol | 1.3.1.0 | 1403542_._3_._peg_._1248 | -
rxn05360_c: 4-methyl-3-oxo-hexanoyl-ACP:NADP+ oxidoreductase | NADPH + H+ + 4-methyl-3-oxo-hexanoyl-ACP => NADP + 4-methyl-3-hydroxy-hexanoyl-ACP | cytosol | 1.1.1.0 | - | -
rxn05361_c: 4-methyl-3-hydroxy-hexanoyl-ACP hydro-lyase | 4-methyl-3-hydroxy-hexanoyl-ACP => H2O + 4-methyl-trans-hex-2-enoyl-ACP | cytosol | 4.2.1.0 | - | -
rxn05433_c: 4-methyl-trans-hex-2-enoyl-ACP:NAD+ oxidoreductase (A-specific) | NADH + H+ + 4-methyl-trans-hex-2-enoyl-ACP => NAD + 4-methyl-hexanoyl-ACP | cytosol | 1.3.1.0 | 1403542_._3_._peg_._1248 | -
rxn05363_c: 4-methyl-hexanoyl-ACP:malonyl-[acyl-carrier-protein] C-acyltransferase (decarboxylating) | Malonyl-acyl-carrierprotein- + 4-methyl-hexanoyl-ACP => CO2 + ACP + 6-methyl-3-oxo-octanoyl-ACP | cytosol | 2.3.1.0 | (1403542_._3_._peg_._1238 or 1403542_._3_._peg_._442) and 1403542_._3_._peg_._1242 | -
rxn05364_c: 6-methyl-3-oxo-octanoyl-ACP:NADP+ oxidoreductase | NADPH + H+ + 6-methyl-3-oxo-octanoyl-ACP => NADP + 6-methyl-3-hydroxy-octanoyl-ACP | cytosol | 1.1.1.0 | - | -
rxn05365_c: 6-methyl-3-hydroxy-octanoyl-ACP hydro-lyase | 6-methyl-3-hydroxy-octanoyl-ACP => H2O + 6-methyl-trans-oct-2-enoyl-ACP | cytosol | 4.2.1.0 | - | -
rxn05434_c: 6-methyl-trans-oct-2-enoyl-ACP:NAD+ oxidoreductase (A-specific) | NADH + H+ + 6-methyl-trans-oct-2-enoyl-ACP => NAD + 6-methyl-octanoyl-ACP | cytosol | 1.3.1.0 | 1403542_._3_._peg_._1248 | -
rxn05367_c: 6-methyl-octanoyl-ACP:malonyl-[acyl-carrier-protein] C-acyltransferase (decarboxylating) | Malonyl-acyl-carrierprotein- + 6-methyl-octanoyl-ACP => CO2 + ACP + 8-methyl-3-oxo-decanoyl-ACP | cytosol | 2.3.1.0 | (1403542_._3_._peg_._1238 or 1403542_._3_._peg_._442) and 1403542_._3_._peg_._1242 | -
rxn05368_c: 8-methyl-3-oxo-decanoyl-ACP:NADP+ oxidoreductase | NADPH + H+ + 8-methyl-3-oxo-decanoyl-ACP => NADP + 8-methyl-3-hydroxy-decanoyl-ACP | cytosol | 1.1.1.0 | - | -
rxn05369_c: 8-methyl-3-hydroxy-decanoyl-ACP hydro-lyase | 8-methyl-3-hydroxy-decanoyl-ACP => H2O + 8-methyl-trans-dec-2-enoyl-ACP | cytosol | 4.2.1.0 | - | -
rxn05435_c: 8-methyl-trans-dec-2-enoyl-ACP:NAD+ oxidoreductase (A-specific) | NADH + H+ + 8-methyl-trans-dec-2-enoyl-ACP => NAD + 8-methyl-decanoyl-ACP | cytosol | 1.3.1.0 | 1403542_._3_._peg_._1248 | -
rxn05371_c: 8-methyl-decanoyl-ACP:malonyl-[acyl-carrier-protein] C-acyltransferase (decarboxylating) | Malonyl-acyl-carrierprotein- + 8-methyl-decanoyl-ACP => CO2 + ACP + 10-methyl-3-oxo-dodecanoyl-ACP | cytosol | 2.3.1.0 | (1403542_._3_._peg_._1238 or 1403542_._3_._peg_._442) and 1403542_._3_._peg_._1242 | -
rxn05372_c: 10-methyl-3-oxo-dodecanoyl-ACP:NADP+ oxidoreductase | NADPH + H+ + 10-methyl-3-oxo-dodecanoyl-ACP => NADP + 10-methyl-3-hydroxy-dodecanoyl-ACP | cytosol | 1.1.1.0 | - | -
rxn05373_c: 10-methyl-3-hydroxy-dodecanoyl-ACP hydro-lyase | 10-methyl-3-hydroxy-dodecanoyl-ACP => H2O + 10-methyl-trans-dodec-2-enoyl-ACP | cytosol | 4.2.1.0 | - | -
rxn05436_c: 10-methyl-trans-dodec-2-enoyl-ACP:NAD+ oxidoreductase (A-specific) | NADH + H+ + 10-methyl-trans-dodec-2-enoyl-ACP => NAD + 10-methyl-dodecanoyl-ACP | cytosol | 1.3.1.0 | 1403542_._3_._peg_._1248 | -
rxn05375_c: 10-methyl-dodecanoyl-ACP:malonyl-[acyl-carrier-protein] C-acyltransferase (decarboxylating) | Malonyl-acyl-carrierprotein- + 10-methyl-dodecanoyl-ACP => CO2 + ACP + 12-methyl-3-oxo-tetra-decanoyl-ACP | cytosol | 2.3.1.0 | (1403542_._3_._peg_._1238 or 1403542_._3_._peg_._442) and 1403542_._3_._peg_._1242 | -